A KEGG organism pathway
Organism: Escherichia coli O104:H4 2011C-3493 (EAEC) (Prokaryotes > Bacteria > Enterobacteria > Escherichia)
The steps and any description are KEGG's general ones. This genome's genes are matched to them by orthology.

Reactions
- Palmitoyl-CoA => Hexadecanoic acid. Palmitoyl-CoA + H2O <=> CoA + Hexadecanoic acid (R01274, EC 3.1.2.2, 3.1.2.20, 3.1.2.-). Catalysed by acyl-CoA thioesterase I: O3K_19020; acyl-CoA thioesterase II: O3K_19230; acyl-CoA thioesterase: O3K_14380.

Name of this pathway: Biosynthesis of unsaturated fatty acids - Escherichia coli O104:H4 2011C-3493 (EAEC)
KEGG pathway esl01040
Class: Metabolism > Lipid metabolism
